Riboflavin metabolism in Herminiimonas arsenicoxydans
Subsystem of Path2Models BMID000000141491, a genome-scale metabolic model of Herminiimonas arsenicoxydans. It holds 13 reactions and 20 genes.
The model assigns no subsystems; reactions are grouped by the KEGG pathway of their KEGG reaction, so a group may be only a fragment of its pathway. Arrows are two-way because the pipeline did not curate directions.

1. ATP:FMN adenylyltransferase (MNXR55426_i), EC 2.7.7.2
   H(+) + ATP + flavin mononucleotide ⇌ diphosphate(3-) + FAD  (intracellular)
   Genes: HEAR0846 or MetaCyc_GJCA_807_MONOMER

2. GTP 7,8-8,9-dihydrolase (diphosphate-forming) (MNXR2835_i), EC 3.5.4.25
   3 H2O + GTP ⇌ 2 H(+) + diphosphate(3-) + formate + 2,5-diamino-4-hydroxy-6-(5-phosphonatoribosylamino)pyrimidine(3-)  (intracellular)
   Genes: HEAR0565 or HEAR1036 or MetaCyc_GJCA_272_MONOMER or MetaCyc_GJCA_538_MONOMER or MetaCyc_GJCA_993_MONOMER

3. 2,5-Diamino-6-hydroxy-4-(5-phosphoribosylamino)-pyrimidine 2-aminohydrolase (MNXR1583_i), EC 3.5.4.26
   H(+) + H2O + 2,5-diamino-4-hydroxy-6-(5-phosphonatoribosylamino)pyrimidine(3-) ⇌ NH4(+) + 5-amino-6-(5-phospho-D-ribosylamino)uracil  (intracellular)
   Genes: HEAR2372 or MetaCyc_GJCA_1334_MONOMER

4. 5-amino-6-(5-phosphoribitylamino)uracil:NADP+ 1'-oxidoreductase (MNXR745_i), EC 1.1.1.193
   H(+) + 5-amino-6-(5-phospho-D-ribosylamino)uracil + NADPH ⇌ 5-amino-6-(5-phospho-D-ribitylamino)uracil + NADP(+)  (intracellular)
   Genes: HEAR2372 or MetaCyc_GJCA_2284_MONOMER

5. R07280 (MNXR4352_i), EC 3.1.3.-
   5-amino-6-(D-ribitylamino)uracil + phosphate ⇌ 5-amino-6-(5-phospho-D-ribitylamino)uracil + H2O  (intracellular)

6. FMNH2:NADP+ oxidoreductase (MNXR55424_i), EC 1.5.1.-, 1.5.1.29, 1.5.1.38, 1.5.1.39
   2 H(+) + flavin mononucleotide + NADPH ⇌ FMNH2 + NADP(+)  (intracellular)
   Genes: MetaCyc_GJCA_1446_MONOMER or MetaCyc_GJCA_1890_MONOMER or MetaCyc_GJCA_3191_MONOMER

7. R09083 (MNXR18583_i), EC 1.14.99.40
   5,6-dimethylbenzimidazole + H2O + D-erythrose 4-phosphate(2-) ⇌ FMNH2 + dioxygen  (intracellular)
   Genes: HEAR0425

8. D-ribulose 5-phosphate formate-lyase (L-3,4-dihydroxybutan-2-one 4-phosphate-forming) (MNXR55201_i), EC 4.1.99.12
   H(+) + 1-deoxy-L-glycero-tetrulose 4-phosphate + formate ⇌ D-ribulose 5-phosphate(2-)  (intracellular)
   Genes: HEAR1036 or MetaCyc_GJCA_993_MONOMER

9. ATP:riboflavin 5'-phosphotransferase (MNXR55877_i), EC 2.7.1.26
   H(+) + flavin mononucleotide + ADP ⇌ riboflavin + ATP  (intracellular)
   Genes: HEAR0846 or MetaCyc_GJCA_807_MONOMER

10. 6,7-Dimethyl-8-(1-D-ribityl)lumazine:6,7-dimethyl-8-(1-D-ribityl)lumazine 2,3-butanediyltransferase (MNXR4584_i), EC 2.5.1.9
   H(+) + riboflavin + 5-amino-6-(D-ribitylamino)uracil ⇌ H(+) + 2 6,7-dimethyl-8-(1-D-ribityl)lumazine  (intracellular)
   Genes: HEAR2371 or MetaCyc_GJCA_994_MONOMER or MetaCyc_GJCA_2012_MONOMER or MetaCyc_GJCA_2283_MONOMER

11. 5-amino-6-(D-ribitylamino)uracil butanedionetransferase (MNXR55878_i), EC 2.5.1.78, 2.5.1.9
   H(+) + 6,7-dimethyl-8-(1-D-ribityl)lumazine + 2 H2O + phosphate ⇌ H(+) + 1-deoxy-L-glycero-tetrulose 4-phosphate + 5-amino-6-(D-ribitylamino)uracil  (intracellular)
   Genes: HEAR1037 or HEAR2090 or MetaCyc_GJCA_994_MONOMER

12. CTP:riboflavin 5'-phosphotransferase (MNXR57281_i), EC 2.7.1.161
   H(+) + CDP + flavin mononucleotide ⇌ riboflavin + CTP(3-)  (intracellular)
   Genes: HEAR0846

13. GTP 8,9-hydrolase (phosphate-forming) (MNXR57056_i), EC 3.5.4.29
   3 H2O + GTP ⇌ 2 H(+) + 2-amino-5-formylamino-6-(1-D-ribosylamino)pyrimidin-4(3H)-one 5'-phosphate + 2 phosphate  (intracellular)
   Genes: MetaCyc_GJCA_272_MONOMER